# Cardiolipin Biosynthesis CL(i-14:0/i-14:0/a-13:0/i-12:0) (SMP0062316, PW063268)

Organism: Homo sapiens
Category: Disease

## Steps
1. NADH + Dihydroxyacetone phosphate + Hydrogen Ion => NAD + Glycerol 3-phosphate; enzyme: Glycerol-3-phosphate dehydrogenase [NAD(+)], cytoplasmic (GPD1)
2. Isotetradecanoyl-CoA + Glycerol 3-phosphate => Coenzyme A + LPA(i-14:0/0:0); enzyme: Glycerol-3-phosphate acyltransferase 1, mitochondrial (GPAM)
3. LPA(i-14:0/0:0) + Isotetradecanoyl-CoA => Coenzyme A + PA(i-14:0/i-14:0); enzyme: 1-acyl-sn-glycerol-3-phosphate acyltransferase epsilon (AGPAT5)
4. PA(i-14:0/i-14:0) + Cytidine triphosphate => CDP-DG(i-14:0/i-14:0) + Pyrophosphate; enzyme: Phosphatidate cytidylyltransferase 2 (CDS2); EC 2.7.7.41
5. CDP-DG(i-14:0/i-14:0) + Glycerol 3-phosphate => Cytidine monophosphate + PGP(i-14:0/i-14:0); enzyme: CDP-diacylglycerol--glycerol-3-phosphate 3-phosphatidyltransferase, mitochondrial (PGS1); EC 2.7.8.5
6. PGP(i-14:0/i-14:0) + Water => PG(i-14:0/i-14:0) + Phosphate; enzyme: Phosphatidylglycerophosphatase and protein-tyrosine phosphatase 1 (PTPMT1)
7. PG(i-14:0/i-14:0) + CDP-DG(a-13:0/i-12:0) => Cytidine monophosphate + CL(i-14:0/i-14:0/a-13:0/i-12:0); enzyme: Cardiolipin synthase (CRLS1)

## Linked pathways
Glycolysis via Dihydroxyacetone phosphate

## Proteins
Phosphatidate cytidylyltransferase 2 (CDS2, O95674); Cardiolipin synthase (CRLS1, Q9UJA2); CDP-diacylglycerol--glycerol-3-phosphate 3-phosphatidyltransferase, mitochondrial (PGS1, Q32NB8); Glycerol-3-phosphate acyltransferase 1, mitochondrial (GPAM, Q9HCL2); Glycerol-3-phosphate dehydrogenase [NAD(+)], cytoplasmic (GPD1, P21695); Phosphatidylglycerophosphatase and protein-tyrosine phosphatase 1 (PTPMT1, Q8WUK0); 1-acyl-sn-glycerol-3-phosphate acyltransferase epsilon (AGPAT5, Q9NUQ2)

## Metabolites
CDP-DG(a-13:0/i-12:0); CDP-DG(i-14:0/i-14:0); CL(i-14:0/i-14:0/a-13:0/i-12:0); Coenzyme A; Cytidine monophosphate; Cytidine triphosphate; Dihydroxyacetone phosphate; Glycerol 3-phosphate; Hydrogen Ion; Isotetradecanoyl-CoA; LPA(i-14:0/0:0); NAD; NADH; PA(i-14:0/i-14:0); PG(i-14:0/i-14:0); PGP(i-14:0/i-14:0); Phosphate; Pyrophosphate; Water

## Description
Cardiolipin (CL) is an important component of the inner mitochondrial membrane where it constitutes about 20% of the total lipid composition. It is essential for the optimal function of numerous enzymes that are involved in mitochondrial energy metabolism. (Wikipedia) Cardiolipin biosynthesis occurs mainly in the mitochondria, but there also exists an alternative synthesis route for CDP-diacylglycerol that takes place in the endoplasmic reticulum. This second route may supplement this pathway. All membrane-localized enzymes are coloured dark green in the image. First, dihydroxyacetone phosphate (or glycerone phosphate) from glycolysis is used by the cytosolic enzyme glycerol-3-phosphate dehydrogenase [NAD(+)] to synthesize sn-glycerol 3-phosphate. Second, the mitochondrial outer membrane enzyme glycerol-3-phosphate acyltransferase esterifies an acyl-group to the sn-1 position of sn-glycerol 3-phosphate to form 1-acyl-sn-glycerol 3-phosphate (lysophosphatidic acid or LPA). Third, the enzyme 1-acyl-sn-glycerol-3-phosphate acyltransferase converts LPA into phosphatidic acid (PA or 1,2-diacyl-sn-glycerol 3-phosphate) by esterifying an acyl-group to the sn-2 position of the glycerol backbone. PA is then transferred to the inner mitochondrial membrane to continue cardiolipin synthesis. Fourth, magnesium-dependent phosphatidate cytidylyltransferase catalyzes the conversion of PA into CDP-diacylglycerol. Fifth, CDP-diacylglycerol--glycerol-3-phosphate 3-phosphatidyltransferase synthesizes phosphatidylglycerophosphate (PGP). Sixth, phosphatidylglycerophosphatase and protein-tyrosine phosphatase dephosphorylates PGP to form phosphatidylglycerol (PG). Last, cardiolipin synthase catalyzes the synthesis of cardiolipin by transferring a phosphatidyl group from a second CDP-diacylglycerol to PG. It requires a divalent metal cation cofactor. Newly synthesized cardiolipins undergo remodeling, a process carried out by the enzyme tafazzin. A mutated tafazzin gene disrupts this post-synthetic remodeling and causes Barth syndrome (BTHS), an X-linked human disease (PMID: 16973164). BTHS patients seem to lack acyl specificity and consequently, many potential cardiolipin species can exist (PMID: 16226238).

## References
PMID 16678169, PMID 21173190, PMID 22409430, PMID 18238778, PMID 16460752, PMID 24549054, PMID 7772607, PMID 14702039, PMID 17974005